KBase model GCF_000195855.1: Reactions with no subsystem (part 1 of 2)
Organism: Mycobacterium leprae TN
218 reactions and 153 genes.

1. FACOAL160(ISO), EC 6.2.1.3
   ATP + CoA + fa6 => PPi + AMP + fa6coa  (cytosol)
   Genes: ML1051 and ML1234 and ML2358 and ML1994 and ML0138 and ML2546 and ML0887 and ML0243 and ML0132

2. isohexadecanoyl-1-acylglycerol-3-phosphate O-acyltransferase, EC 2.3.1.51
   fa6coa + 1-isohexadecanoyl-sn-glycerol 3-phosphate => CoA + H+ + 1,2-diisohexadecanoyl-sn-glycerol 3-phosphate  (cytosol)
   Genes: ML0892 and ML1245 and ML0087

3. isohexadecanoyl-phosphatidate cytidylyltransferase, EC 2.7.7.41
   CTP + 1,2-diisohexadecanoyl-sn-glycerol 3-phosphate <=> PPi + H+ + CDP-1,2-diisohexadecanoylglycerol  (cytosol)
   Genes: ML1589

4. isohexadecanoyl-CDPdiacylglycerol-serine O-phosphatidyltransferase, EC 2.7.8.8
   L-Serine + CDP-1,2-diisohexadecanoylglycerol => CMP + 2 H+ + Diisohexadecanoylphosphatidylserine  (cytosol)
   Genes: ML0310

5. isohexadecanoyl-phosphatidylserine decarboxylase, EC 4.1.1.65
   2 H+ + Diisohexadecanoylphosphatidylserine <=> CO2 + Diisohexadecanoylphosphatidylethanolamine  (cytosol)
   Genes: ML0311

6. isohexadecanoyl-CDPdiacylglycerol:sn-glycerol-3-phosphate 3-phosphatidyltransferase, EC 2.7.8.5
   Glycerol-3-phosphate + CDP-1,2-diisohexadecanoylglycerol <=> CMP + Diisohexadecanoylphosphatidylglycerophosphate  (cytosol)
   Genes: ML2081 and ML0454 and ML0979

7. isohexadecanoyl-glycerol-3-phosphate O-acyltransferase, EC 2.3.1.15
   Glycerol-3-phosphate + fa6coa => CoA + 1-isohexadecanoyl-sn-glycerol 3-phosphate  (cytosol)
   Genes: ML1246

8. 14-methyl-pentadecanoyl-ACP:[acyl-carrier-protein] transferase, EC 2.3.1.0
   CoA + 2 H+ + 14-methyl-pentadecanoyl-ACP <=> fa6coa + ACP  (cytosol)
   Genes: ML2355 and ML1653

9. [Acyl-carrier-protein] acetyltransferase
   CoA + Myristoyl-ACP <=> Myristoyl-CoA + ACP  (cytosol)
   Genes: ML2355 and ML1653

10. myristoyl-glycerol-3-phosphate O-acyltransferase, EC 2.3.1.15
   Glycerol-3-phosphate + Myristoyl-CoA => CoA + 1-tetradecanoyl-sn-glycerol 3-phosphate  (cytosol)
   Genes: ML1246

11. myristoyl-1-acylglycerol-3-phosphate O-acyltransferase, EC 2.3.1.51
   H+ + Myristoyl-CoA + 1-tetradecanoyl-sn-glycerol 3-phosphate => CoA + 1,2-ditetradecanoyl-sn-glycerol 3-phosphate  (cytosol)
   Genes: ML0892 and ML0087 and ML1245

12. stearyl-ACP:[acyl-carrier-protein] transferase, EC 2.3.1.3
   CoA + H+ + Octodecanoyl-ACP <=> strcoa + ACP  (cytosol)
   Genes: ML2355 and ML1653

13. stearoyl-1-acylglycerol-3-phosphate O-acyltransferase, EC 2.3.1.51
   H+ + strcoa + 1-octadecanoyl-sn-glycerol 3-phosphate => CoA + 1,2-dioctadecanoyl-sn-glycerol 3-phosphate  (cytosol)
   Genes: ML0892 and ML1245 and ML0087

14. 13-methyl-tetra-decanoyl-ACP:[acyl-carrier-protein] transferase, EC 2.3.1.0
   CoA + 2 H+ + 13-methyl-tetra-decanoyl-ACP <=> fa3coa + ACP  (cytosol)
   Genes: ML2355 and ML1653

15. isopentadecanoyl-glycerol-3-phosphate O-acyltransferase, EC 2.3.1.15
   Glycerol-3-phosphate + fa3coa => CoA + 1-isopentadecanoyl-sn-glycerol 3-phosphate  (cytosol)
   Genes: ML1246

16. isopentadecanoyl-1-acylglycerol-3-phosphate O-acyltransferase, EC 2.3.1.51
   fa3coa + 1-isopentadecanoyl-sn-glycerol 3-phosphate => CoA + H+ + 1,2-diisopentadecanoyl-sn-glycerol 3-phosphate  (cytosol)
   Genes: ML0892 and ML1245 and ML0087

17. isopentadecanoyl-phosphatidate cytidylyltransferase, EC 2.7.7.41
   CTP + 1,2-diisopentadecanoyl-sn-glycerol 3-phosphate <=> PPi + H+ + CDP-1,2-diisopentadecanoylglycerol  (cytosol)
   Genes: ML1589

18. isopentadecanoyl-CDPdiacylglycerol:sn-glycerol-3-phosphate 3-phosphatidyltransferase, EC 2.7.8.5
   Glycerol-3-phosphate + CDP-1,2-diisopentadecanoylglycerol <=> CMP + Diisopentadecanoylphosphatidylglycerophosphate  (cytosol)
   Genes: ML2081 and ML0454 and ML0979

19. isopentadecanoyl-CDPdiacylglycerol-serine O-phosphatidyltransferase, EC 2.7.8.8
   L-Serine + CDP-1,2-diisopentadecanoylglycerol => CMP + 2 H+ + Diisopentadecanoylphosphatidylserine  (cytosol)
   Genes: ML0310

20. isopentadecanoyl-phosphatidylserine decarboxylase, EC 4.1.1.65
   2 H+ + Diisopentadecanoylphosphatidylserine <=> CO2 + Diisopentadecanoylphosphatidylethanolamine  (cytosol)
   Genes: ML0311

21. 2-methylbutanoyl-CoA:[acyl-carrier-protein] transferase, EC 2.3.1.0
   2-Methylbutyryl-CoA + ACP <=> CoA + H+ + 2-methylbutyryl-ACP  (cytosol)
   Genes: ML1653 and ML2355

22. 4-methyl-3-oxo-hexanoyl-ACP:malonyl-[acyl-carrier-protein] C-acyltransferase (decarboxylating), EC 2.3.1.0
   Malonyl-acyl-carrierprotein- + 2-methylbutyryl-ACP => CO2 + ACP + 4-methyl-3-oxo-hexanoyl-ACP  (cytosol)
   Genes: ML1655 and ML1656

23. 2-methylpropionyl-CoA:[acyl-carrier-protein] transferase, EC 2.3.1.0
   Isobutyryl-CoA + ACP <=> CoA + H+ + isobutyryl-ACP  (cytosol)
   Genes: ML2355 and ML1653

24. 2-methylpropionyl-ACP:malonyl-[acyl-carrier-protein] C-acyltransferase (decarboxylating), EC 2.3.1.0
   Malonyl-acyl-carrierprotein- + isobutyryl-ACP => CO2 + ACP + 4-methyl-3-oxo-pentanoyl-ACP  (cytosol)
   Genes: ML1655 and ML1656

25. 14-methyl-hexa-decanoyl-ACP:[acyl-carrier-protein] transferase, EC 2.3.1.0
   CoA + 2 H+ + 14-methyl-hexa-decanoyl-ACP <=> fa12coa + ACP  (cytosol)
   Genes: ML2355 and ML1653

26. anteisoheptadecanoyl-1-acylglycerol-3-phosphate O-acyltransferase, EC 2.3.1.51
   fa12coa + 1-anteisoheptadecanoyl-sn-glycerol 3-phosphate => CoA + H+ + 1,2-dianteisoheptadecanoyl-sn-glycerol 3-phosphate  (cytosol)
   Genes: ML0892 and ML0087 and ML1245

27. anteisoheptadecanoyl-phosphatidate cytidylyltransferase, EC 2.7.7.41
   CTP + 1,2-dianteisoheptadecanoyl-sn-glycerol 3-phosphate <=> PPi + H+ + CDP-1,2-dianteisoheptadecanoylglycerol  (cytosol)
   Genes: ML1589

28. anteisoheptadecanoyl-CDPdiacylglycerol-serine O-phosphatidyltransferase, EC 2.7.8.8
   L-Serine + CDP-1,2-dianteisoheptadecanoylglycerol => CMP + 2 H+ + Dianteisoheptadecanoylphosphatidylserine  (cytosol)
   Genes: ML0310

29. anteisoheptadecanoyl-phosphatidylserine decarboxylase, EC 4.1.1.65
   2 H+ + Dianteisoheptadecanoylphosphatidylserine <=> CO2 + Dianteisoheptadecanoylphosphatidylethanolamine  (cytosol)
   Genes: ML0311

30. GramPositiveBiomass auto biomass
   41.2914 ATP + 0.00793966 NAD + 0.00793966 NADP + 0.00793966 CoA + 0.00793966 FAD + 0.00793966 Pyridoxal phosphate + 0.00793966 S-Adenosyl-L-methionine + 0.261005 L-Glutamate + 0.00793966 Heme + 0.00793966 Mn2+ + 0.409331 Glycine + 0.00793966 Zn2+ + 0.267561 L-Alanine + 0.0424026 GTP + 0.323695 L-Lysine + 0.148326 L-Aspartate + 0.00793966 GSH + 0.00793966 Sulfate + 0.193398 L-Arginine + 0.0261242 CTP + 0.261005 L-Glutamine + 0.216753 L-Serine + 0.00793966 TPP + 0.00793966 Cu2+ + 0.113498 L-Methionine + 0.0282247 UTP + 0.00793966 Ca2+ + 0.0544956 L-Tryptophan + 0.176189 L-Phenylalanine + 41.257 H+ + 0.11104 L-Tyrosine + 0.056954 L-Cysteine + 0.00793966 Tetrahydrofolate + 0.00793966 Cl- + 0.34746 L-Leucine + 0.0113397 dATP + 0.00793966 Putrescine + 0.0819482 L-Histidine + 0.161028 L-Proline + 0.148326 L-Asparagine + 0.00793966 Co2+ + 0.307716 L-Valine + 0.186842 L-Threonine + 0.00793966 Calomide + 0.00793966 10-Formyltetrahydrofolate + 0.00793966 K+ + 0.00793966 Riboflavin + 0.0155316 dGTP + 0.00793966 Mg + 0.00793966 Spermidine + 0.270429 L-Isoleucine + 0.00793966 5-Methyltetrahydrofolate + 0.0155316 dCTP + 0.0113397 TTP + 0.00793966 Siroheme + 0.00180606 Bactoprenyl diphosphate + 0.00793966 Fe2+ + 0.00793966 fe3 + 0.00180606 tcam + 0.00793966 ACP + 0.00793966 2-Demethylmenaquinone 8 + 0.00793966 Menaquinone 8 + 0.00858713 phosphatidylethanolamine dioctadecanoyl + 0.00858713 Phosphatidylglycerol dioctadecanoyl + 0.00793966 Ubiquinone-8 + 0.00180606 Peptidoglycan polymer (n subunits) + 0.00180606 glycerol teichoic acid (n=45), linked, unsubstituted + 0.00180606 glycerol teichoic acid (n=45), linked, D-ala substituted + 0.00180606 glycerol teichoic acid (n=45), linked, glucose substituted + 0.00858713 Diisoheptadecanoylphosphatidylethanolamine + 0.00858713 Dianteisoheptadecanoylphosphatidylethanolamine + 0.00858713 Diisoheptadecanoylphosphatidylglycerol + 0.00858713 Dianteisoheptadecanoylphosphatidylglycerol + 0.00180606 Stearoyllipoteichoic acid (n=24), linked, unsubstituted + 0.00180606 Isoheptadecanoyllipoteichoic acid (n=24), linked, unsubstituted + 0.00180606 Anteisoheptadecanoyllipoteichoic acid (n=24), linked, unsubstituted + 0.00180606 Stearoyllipoteichoic acid (n=24), linked, glucose substituted + 0.00180606 Isoheptadecanoyllipoteichoic acid (n=24), linked, glucose substituted + 0.00180606 Anteisoheptadecanoyllipoteichoic acid (n=24), linked, glucose substituted + 0.00180606 Stearoyllipoteichoic acid (n=24), linked, N-acetyl-D-glucosamine + 0.00180606 Isoheptadecanoyllipoteichoic acid (n=24), linked, N-acetyl-D-glucosamine + 0.00180606 Anteisoheptadecanoyllipoteichoic acid (n=24), linked, N-acetyl-D-glucosamine + 0.00180606 Stearoyllipoteichoic acid (n=24), linked, D-alanine substituted + 0.00180606 Isoheptadecanoyllipoteichoic acid (n=24), linked, D-alanine substituted + 0.00180606 Anteisoheptadecanoyllipoteichoic acid (n=24), linked, D-alanine substituted + 0.00858713 Stearoylcardiolipin (B. subtilis) + 0.00858713 Isoheptadecanoylcardiolipin (B. subtilis) + 0.00858713 Anteisoheptadecanoylcardiolipin (B. subtilis) + Protein biosynthesis + DNA replication + RNA transcription => 45.354 H2O + 41.257 ADP + 41.2491 Phosphate + 0.184889 PPi + 0.00793966 Dimethylbenzimidazole + 0.00793966 Cobinamide + Biomass + 0.00793966 apo-ACP + 0.00722423 Peptidoglycan polymer (n-1 subunits)  (cytosol)

31. Peptidoglycan subunit synthesis
   Undecaprenyl-diphospho-N-acetylmuramoyl--N-acetylglucosamine-L-ala-D-glu-meso-2-6-diaminopimeloyl-D-ala-D-ala + Peptidoglycan polymer (n-1 subunits) <=> Bactoprenyl diphosphate + Peptidoglycan polymer (n subunits)  (cytosol)
   Genes: ML2688 and ML2308

32. Teichoic acid (unsubstituted) export, EC 3.6.3.40
   Prenol-45n teichoic acid + Peptidoglycan polymer (n-1 subunits) => H+ + Undecaprenylphosphate + glycerol teichoic acid (n=45), linked, unsubstituted  (cytosol)

33. Teichoic acid (glucose substituted) export, EC 3.6.3.40
   Prenol-45n teichoic acid-glucose substituted + Peptidoglycan polymer (n-1 subunits) => H+ + Undecaprenylphosphate + glycerol teichoic acid (n=45), linked, glucose substituted  (cytosol)

34. Teichoic acid (D-alanine substituted) export, EC 3.6.3.40
   Prenol-45n teichoic acid-alanine substituted + Peptidoglycan polymer (n-1 subunits) => H+ + Undecaprenylphosphate + glycerol teichoic acid (n=45), linked, D-ala substituted  (cytosol)

35. anteisoheptadecanoyl-CDPdiacylglycerol:sn-glycerol-3-phosphate 3-phosphatidyltransferase, EC 2.7.8.5
   Glycerol-3-phosphate + CDP-1,2-dianteisoheptadecanoylglycerol <=> CMP + Dianteisoheptadecanoylphosphatidylglycerophosphate  (cytosol)
   Genes: ML2081 and ML0454 and ML0979

36. anteisoheptadecanoyl-Phosphatidylglycerophosphate phosphohydrolase, EC 3.1.3.27
   H2O + Dianteisoheptadecanoylphosphatidylglycerophosphate => Phosphate + H+ + Dianteisoheptadecanoylphosphatidylglycerol  (cytosol)

37. anteisoheptadecanoyl-cardiolipin synthase
   2 Dianteisoheptadecanoylphosphatidylglycerol => Glycerol + Anteisoheptadecanoylcardiolipin (B. subtilis)  (cytosol)

38. anteisoheptadecanoyl-Diacylglycerol kinase, EC 2.7.1.107
   ADP + 1,2-dianteisoheptadecanoyl-sn-glycerol 3-phosphate => ATP + 1,2-Dianteisoheptadecanoyl-sn-glycerol  (cytosol)

39. anteisoheptadecanoyl-UDP-glucosyltransferase (monoglucosyl)
   UDP-glucose + 1,2-Dianteisoheptadecanoyl-sn-glycerol => UDP + Monoglucosyl-1,2 dianteisoheptadecanoylglycerol  (cytosol)

40. anteisoheptadecanoyl-UDP-glucosyltransferase (diglucosyl)
   UDP-glucose + Monoglucosyl-1,2 dianteisoheptadecanoylglycerol => UDP + Diglucosyl-1,2 dianteisoheptadecanoylglycerol  (cytosol)

41. anteisoheptadecanoyl-lipoteichoic acid synthesis (n=24), linked, unsubstituted, EC 2.7.8.12
   24 CDPglycerol + Diglucosyl-1,2 dianteisoheptadecanoylglycerol => 24 CMP + 24 H+ + Anteisoheptadecanoyllipoteichoic acid (n=24), linked, unsubstituted  (cytosol)

42. anteisoheptadecanoyl-lipoteichoic acid synthesis (n=24), linked, N-acetylglucosamine substituted, EC 2.7.8.-
   24 UDP-N-acetylglucosamine + Anteisoheptadecanoyllipoteichoic acid (n=24), linked, unsubstituted <=> 24 UDP + Anteisoheptadecanoyllipoteichoic acid (n=24), linked, N-acetyl-D-glucosamine  (cytosol)
   Genes: ML1137

43. anteisoheptadecanoyl-lipoteichoic acid synthesis (n=24), unlinked, D-alanine substituted
   24 ATP + 24 D-Alanine + Anteisoheptadecanoyllipoteichoic acid (n=24), linked, unsubstituted => 24 PPi + 24 AMP + 48 H+ + Anteisoheptadecanoyllipoteichoic acid (n=24), linked, D-alanine substituted  (cytosol)

44. anteisoheptadecanoyl-lipoteichoic acid synthesis (n=24), linked, glucose substituted, EC 2.4.1.52
   24 UDP-glucose + Anteisoheptadecanoyllipoteichoic acid (n=24), linked, unsubstituted => 24 UDP + Anteisoheptadecanoyllipoteichoic acid (n=24), linked, glucose substituted  (cytosol)

45. anteisoheptadecanoyl-glycerol-3-phosphate O-acyltransferase, EC 2.3.1.15
   Glycerol-3-phosphate + fa12coa => CoA + 1-anteisoheptadecanoyl-sn-glycerol 3-phosphate  (cytosol)
   Genes: ML1246

46. 12-methyl-tetra-decanoyl-ACP:[acyl-carrier-protein] transferase, EC 2.3.1.0
   CoA + 2 H+ + 12-methyl-tetra-decanoyl-ACP <=> fa4coa + ACP  (cytosol)
   Genes: ML1653 and ML2355

47. anteisopentadecanoyl-glycerol-3-phosphate O-acyltransferase, EC 2.3.1.15
   Glycerol-3-phosphate + fa4coa => CoA + 1-anteisopentadecanoyl-sn-glycerol 3-phosphate  (cytosol)
   Genes: ML1246

48. anteisopentadecanoyl-1-acylglycerol-3-phosphate O-acyltransferase, EC 2.3.1.51
   fa4coa + 1-anteisopentadecanoyl-sn-glycerol 3-phosphate => CoA + H+ + 1,2-dianteisopentadecanoyl-sn-glycerol 3-phosphate  (cytosol)
   Genes: ML0892 and ML1245 and ML0087

49. anteisopentadecanoyl-phosphatidate cytidylyltransferase, EC 2.7.7.41
   CTP + 1,2-dianteisopentadecanoyl-sn-glycerol 3-phosphate <=> PPi + H+ + CDP-1,2-dianteisopentadecanoylglycerol  (cytosol)
   Genes: ML1589

50. anteisopentadecanoyl-CDPdiacylglycerol-serine O-phosphatidyltransferase, EC 2.7.8.8
   L-Serine + CDP-1,2-dianteisopentadecanoylglycerol => CMP + 2 H+ + Dianteisopentadecanoylphosphatidylserine  (cytosol)
   Genes: ML0310

51. anteisopentadecanoyl-phosphatidylserine decarboxylase, EC 4.1.1.65
   2 H+ + Dianteisopentadecanoylphosphatidylserine <=> CO2 + Dianteisopentadecanoylphosphatidylethanolamine  (cytosol)
   Genes: ML0311

52. anteisopentadecanoyl-CDPdiacylglycerol:sn-glycerol-3-phosphate 3-phosphatidyltransferase, EC 2.7.8.5
   Glycerol-3-phosphate + CDP-1,2-dianteisopentadecanoylglycerol <=> CMP + Dianteisopentadecanoylphosphatidylglycerophosphate  (cytosol)
   Genes: ML2081 and ML0454 and ML0979

53. 12-methyl-tridecanoyl-ACP:[acyl-carrier-protein] transferase, EC 2.3.1.0
   CoA + 2 H+ + 12-methyl-tridecanoyl-ACP <=> fa1coa + ACP  (cytosol)
   Genes: ML1653 and ML2355

54. isotetradecanoyl-1-acylglycerol-3-phosphate O-acyltransferase, EC 2.3.1.51
   fa1coa + 1-isotetradecanoyl-sn-glycerol 3-phosphate => CoA + H+ + 1,2-diisotetradecanoyl-sn-glycerol 3-phosphate  (cytosol)
   Genes: ML0892 and ML1245 and ML0087

55. isotetradecanoyl-phosphatidate cytidylyltransferase, EC 2.7.7.41
   CTP + 1,2-diisotetradecanoyl-sn-glycerol 3-phosphate <=> PPi + H+ + CDP-1,2-diisotetradecanoylglycerol  (cytosol)
   Genes: ML1589

56. isotetradecanoyl-CDPdiacylglycerol-serine O-phosphatidyltransferase, EC 2.7.8.8
   L-Serine + CDP-1,2-diisotetradecanoylglycerol => CMP + 2 H+ + Diisotetradecanoylphosphatidylserine  (cytosol)
   Genes: ML0310

57. isotetradecanoyl-phosphatidylserine decarboxylase, EC 4.1.1.65
   2 H+ + Diisotetradecanoylphosphatidylserine <=> CO2 + Diisotetradecanoylphosphatidylethanolamine  (cytosol)
   Genes: ML0311

58. isotetradecanoyl-CDPdiacylglycerol:sn-glycerol-3-phosphate 3-phosphatidyltransferase, EC 2.7.8.5
   Glycerol-3-phosphate + CDP-1,2-diisotetradecanoylglycerol <=> CMP + Diisotetradecanoylphosphatidylglycerophosphate  (cytosol)
   Genes: ML2081 and ML0454 and ML0979

59. isotetradecanoyl-glycerol-3-phosphate O-acyltransferase, EC 2.3.1.15
   Glycerol-3-phosphate + fa1coa => CoA + 1-isotetradecanoyl-sn-glycerol 3-phosphate  (cytosol)
   Genes: ML1246

60. 15-methyl-hexa-decanoyl-ACP:[acyl-carrier-protein] transferase, EC 2.3.1.0
   CoA + 2 H+ + 15-methyl-hexa-decanoyl-ACP <=> fa11coa + ACP  (cytosol)
   Genes: ML1653 and ML2355

61. isoheptadecanoyl-glycerol-3-phosphate O-acyltransferase, EC 2.3.1.15
   Glycerol-3-phosphate + fa11coa => CoA + 1-isoheptadecanoyl-sn-glycerol 3-phosphate  (cytosol)
   Genes: ML1246

62. isoheptadecanoyl-1-acylglycerol-3-phosphate O-acyltransferase, EC 2.3.1.51
   fa11coa + 1-isoheptadecanoyl-sn-glycerol 3-phosphate => CoA + H+ + 1,2-diisoheptadecanoyl-sn-glycerol 3-phosphate  (cytosol)
   Genes: ML0892 and ML0087 and ML1245

63. isoheptadecanoyl-phosphatidate cytidylyltransferase, EC 2.7.7.41
   CTP + 1,2-diisoheptadecanoyl-sn-glycerol 3-phosphate <=> PPi + H+ + CDP-1,2-diisoheptadecanoylglycerol  (cytosol)
   Genes: ML1589

64. isoheptadecanoyl-CDPdiacylglycerol-serine O-phosphatidyltransferase, EC 2.7.8.8
   L-Serine + CDP-1,2-diisoheptadecanoylglycerol => CMP + 2 H+ + Diisoheptadecanoylphosphatidylserine  (cytosol)
   Genes: ML0310

65. isoheptadecanoyl-phosphatidylserine decarboxylase, EC 4.1.1.65
   2 H+ + Diisoheptadecanoylphosphatidylserine <=> CO2 + Diisoheptadecanoylphosphatidylethanolamine  (cytosol)
   Genes: ML0311

66. isoheptadecanoyl-CDPdiacylglycerol:sn-glycerol-3-phosphate 3-phosphatidyltransferase, EC 2.7.8.5
   Glycerol-3-phosphate + CDP-1,2-diisoheptadecanoylglycerol <=> CMP + Diisoheptadecanoylphosphatidylglycerophosphate  (cytosol)
   Genes: ML2081 and ML0454 and ML0979

67. isoheptadecanoyl-Phosphatidylglycerophosphate phosphohydrolase, EC 3.1.3.27
   H2O + Diisoheptadecanoylphosphatidylglycerophosphate => Phosphate + H+ + Diisoheptadecanoylphosphatidylglycerol  (cytosol)

68. isoheptadecanoyl-cardiolipin synthase
   2 Diisoheptadecanoylphosphatidylglycerol => Glycerol + Isoheptadecanoylcardiolipin (B. subtilis)  (cytosol)

69. isoheptadecanoyl-Diacylglycerol kinase, EC 2.7.1.107
   ADP + 1,2-diisoheptadecanoyl-sn-glycerol 3-phosphate => ATP + 1,2-Diisoheptadecanoyl-sn-glycerol  (cytosol)

70. isoheptadecanoyl-UDP-glucosyltransferase (monoglucosyl)
   UDP-glucose + 1,2-Diisoheptadecanoyl-sn-glycerol => UDP + Monoglucosyl-1,2 diisoheptadecanoylglycerol  (cytosol)

71. isoheptadecanoyl-UDP-glucosyltransferase (diglucosyl)
   UDP-glucose + Monoglucosyl-1,2 diisoheptadecanoylglycerol => UDP + Diglucosyl-1,2 diisoheptadecanoylglycerol  (cytosol)

72. isoheptadecanoyl-lipoteichoic acid synthesis (n=24), linked, unsubstituted, EC 2.7.8.12
   24 CDPglycerol + Diglucosyl-1,2 diisoheptadecanoylglycerol => 24 CMP + 24 H+ + Isoheptadecanoyllipoteichoic acid (n=24), linked, unsubstituted  (cytosol)

73. isoheptadecanoyl-lipoteichoic acid synthesis (n=24), linked, N-acetylglucosamine substituted, EC 2.7.8.-
   24 UDP-N-acetylglucosamine + Isoheptadecanoyllipoteichoic acid (n=24), linked, unsubstituted <=> 24 UDP + Isoheptadecanoyllipoteichoic acid (n=24), linked, N-acetyl-D-glucosamine  (cytosol)
   Genes: ML1137

74. isoheptadecanoyl-lipoteichoic acid synthesis (n=24), unlinked, D-alanine substituted
   24 ATP + 24 D-Alanine + Isoheptadecanoyllipoteichoic acid (n=24), linked, unsubstituted => 24 PPi + 24 AMP + 48 H+ + Isoheptadecanoyllipoteichoic acid (n=24), linked, D-alanine substituted  (cytosol)

75. isoheptadecanoyl-lipoteichoic acid synthesis (n=24), linked, glucose substituted, EC 2.4.1.52
   24 UDP-glucose + Isoheptadecanoyllipoteichoic acid (n=24), linked, unsubstituted => 24 UDP + Isoheptadecanoyllipoteichoic acid (n=24), linked, glucose substituted  (cytosol)

76. 3-methylbutanoyl-CoA:[acyl-carrier-protein] transferase, EC 2.3.1.0
   Isovaleryl-CoA + ACP <=> CoA + H+ + isovaleryl-ACP  (cytosol)
   Genes: ML1653 and ML2355

77. 3-methylbutanoyl-ACP:malonyl-[acyl-carrier-protein] C-acyltransferase (decarboxylating), EC 2.3.1.0
   Malonyl-acyl-carrierprotein- + isovaleryl-ACP => CO2 + ACP + 5-methyl-3-oxo-hexanoyl-ACP  (cytosol)
   Genes: ML1655 and ML1656

78. 5-methyl-3-oxo-hexanoyl-ACP:NADP+ oxidoreductase, EC 1.1.1.0
   NADPH + H+ + 5-methyl-3-oxo-hexanoyl-ACP <=> NADP + 5-methyl-3-hydroxy-hexanoyl-ACP  (cytosol)
   Genes: ML2565 and ML1807

79. 5-methyl-3-hydroxy-hexanoyl-ACP hydro-lyase, EC 4.2.1.0
   5-methyl-3-hydroxy-hexanoyl-ACP => H2O + 5-methyl-trans-hex-2-enoyl-ACP  (cytosol)

80. 5-methyl-trans-hex-2-enoyl-ACP:NAD+ oxidoreductase (A-specific), EC 1.3.1.0
   NADH + H+ + 5-methyl-trans-hex-2-enoyl-ACP => NAD + 5-methyl-hexanoyl-ACP  (cytosol)
   Genes: ML1806

81. 5-methyl-hexanoyl-ACP:malonyl-[acyl-carrier-protein] C-acyltransferase (decarboxylating), EC 2.3.1.0
   Malonyl-acyl-carrierprotein- + 5-methyl-hexanoyl-ACP => CO2 + ACP + 7-methyl-3-oxo-octanoyl-ACP  (cytosol)
   Genes: ML1655 and ML1656

82. 7-methyl-3-oxo-octanoyl-ACP:NADP+ oxidoreductase, EC 1.1.1.0
   NADPH + H+ + 7-methyl-3-oxo-octanoyl-ACP <=> NADP + 7-methyl-3-hydroxy-octanoyl-ACP  (cytosol)
   Genes: ML2565 and ML1807

83. 7-methyl-3-hydroxy-octanoyl-ACP hydro-lyase, EC 4.2.1.0
   7-methyl-3-hydroxy-octanoyl-ACP => H2O + 7-methyl-trans-oct-2-enoyl-ACP  (cytosol)

84. 7-methyl-trans-oct-2-enoyl-ACP:NAD+ oxidoreductase (A-specific), EC 1.3.1.0
   NADH + H+ + 7-methyl-trans-oct-2-enoyl-ACP => NAD + 7-methyl-octanoyl-ACP  (cytosol)
   Genes: ML1806

85. 7-methyl-octanoyl-ACP:malonyl-[acyl-carrier-protein] C-acyltransferase (decarboxylating), EC 2.3.1.0
   Malonyl-acyl-carrierprotein- + 7-methyl-octanoyl-ACP => CO2 + ACP + 9-methyl-3-oxo-decanoyl-ACP  (cytosol)
   Genes: ML1655 and ML1656

86. 9-methyl-3-oxo-decanoyl-ACP:NADP+ oxidoreductase, EC 1.1.1.0
   NADPH + H+ + 9-methyl-3-oxo-decanoyl-ACP <=> NADP + 9-methyl-3-hydroxy-decanoyl-ACP  (cytosol)
   Genes: ML2565 and ML1807

87. 9-methyl-3-hydroxy-decanoyl-ACP hydro-lyase, EC 4.2.1.0
   9-methyl-3-hydroxy-decanoyl-ACP => H2O + 9-methyl-trans-dec-2-enoyl-ACP  (cytosol)

88. 9-methyl-trans-dec-2-enoyl-ACP:NAD+ oxidoreductase (A-specific), EC 1.3.1.0
   NADH + H+ + 9-methyl-trans-dec-2-enoyl-ACP => NAD + 9-methyl-decanoyl-ACP  (cytosol)
   Genes: ML1806

89. 9-methyl-decanoyl-ACP:malonyl-[acyl-carrier-protein] C-acyltransferase (decarboxylating), EC 2.3.1.0
   Malonyl-acyl-carrierprotein- + 9-methyl-decanoyl-ACP => CO2 + ACP + 11-methyl-3-oxo-dodecanoyl-ACP  (cytosol)
   Genes: ML1655 and ML1656

90. 11-methyl-3-oxo-dodecanoyl-ACP:NADP+ oxidoreductase, EC 1.1.1.0
   NADPH + H+ + 11-methyl-3-oxo-dodecanoyl-ACP <=> NADP + 11-methyl-3-hydroxy-dodecanoyl-ACP  (cytosol)
   Genes: ML2565 and ML1807

91. 11-methyl-3-hydroxy-dodecanoyl-ACP hydro-lyase, EC 4.2.1.0
   11-methyl-3-hydroxy-dodecanoyl-ACP => H2O + 11-methyl-trans-dodec-2-enoyl-ACP  (cytosol)

92. 11-methyl-trans-dodec-2-enoyl-ACP:NAD+ oxidoreductase (A-specific), EC 1.3.1.0
   NADH + H+ + 11-methyl-trans-dodec-2-enoyl-ACP => NAD + 11-methyl-dodecanoyl-ACP  (cytosol)
   Genes: ML1806

93. 11-methyl-dodecanoyl-ACP:malonyl-[acyl-carrier-protein] C-acyltransferase (decarboxylating), EC 2.3.1.0
   Malonyl-acyl-carrierprotein- + 11-methyl-dodecanoyl-ACP => CO2 + ACP + 13-methyl-3-oxo-tetra-decanoyl-ACP  (cytosol)
   Genes: ML1655 and ML1656

94. 13-methyl-3-oxo-tetra-decanoyl-ACP:NADP+ oxidoreductase, EC 1.1.1.0
   NADPH + H+ + 13-methyl-3-oxo-tetra-decanoyl-ACP <=> NADP + 13-methyl-3-hydroxy-tetra-decanoyl-ACP  (cytosol)
   Genes: ML2565 and ML1807

95. 13-methyl-3-hydroxy-tetra-decanoyl-ACP hydro-lyase, EC 4.2.1.0
   13-methyl-3-hydroxy-tetra-decanoyl-ACP => H2O + 13-methyl-trans-tetra-dec-2-enoyl-ACP  (cytosol)